Glutathione metabolism in Homo sapiens
Subsystem of Recon3D (draeger-lab/ModelPolisher), a genome-scale metabolic model of Homo sapiens. It holds 16 reactions and 25 genes.

1. Glutathione Peroxidase, Extracellular, EC 1.11.1.9
   2 Reduced Glutathione + Hydrogen Peroxide → 2 H2O + Glutathione Disulfide (Oxidized Glutathione)  (extracellular space)
   Genes: GPX3 or GPX6 or GPX7 or GPX2 or GPX1
   Evidence: PMID 3619451

2. Gamma-Glutamyltranspeptidase, EC 3.4.11.4
   H2O + Reduced Glutathione ⇌ L-Cysteinylglycine + L-Glutamate  (extracellular space)
   Genes: (GGT5 or GGT1 or GGTLC1 or GGT2P or LOC102724197 or GGT7 or GGT6) or ((GGT5 or GGT1 or GGTLC1 or GGT2P or LOC102724197 or GGT7 or GGT6) and GGTLC2)
   Evidence: PMID 1968061, 3511062

3. Alanyl Aminopeptidase (Cys-Gly) (E), EC 3.4.11.2
   H2O + L-Cysteinylglycine → L-Cysteine + Glycine  (extracellular space)
   Genes: ANPEP
   Evidence: PMID 6126478
   Note: SAB. rat lumen renal proximal tubule preparation cysteinylglycine metabolism measured due to aminopeptidase M (=N); the annotation in BiGG of strong biochemical evidence in a textbook could not be found in the Google Books version search of this book; intensively sought for human metabolism; human metabolism is likely though not proven directly

4. Gamma-Glutamylcyclotransferase, EC 2.3.2.4
   5-L-Glutamyl-L-Alanine [extracellular space] → L-Alanine [cytosol] + 5-Oxoprolinate [cytosol]
   Genes: GGCT
   Evidence: PMID 2570694

5. 5-Oxoproline Amidohydrolase (ATP-Hydrolysing) (Ir), EC 3.5.2.9
   2 H2O + ATP + 5-Oxoprolinate → H+ + ADP + Orthophosphate + L-Glutamate  (cytosol)
   Genes: OPLAH
   Evidence: PMID 9751079
   Note: AF Added from KEGG

6. Gamma-Glutamylcysteine Synthetase, EC 6.3.2.2
   ATP + L-Glutamate + L-Cysteine → H+ + ADP + Orthophosphate + Gamma-L-Glutamyl-L-Cysteine  (cytosol)
   Genes: GCLC and GCLM

7. Glutathione Synthetase, EC 6.3.2.3
   ATP + Glycine + Gamma-L-Glutamyl-L-Cysteine → H+ + ADP + Orthophosphate + Reduced Glutathione  (cytosol)
   Genes: GSS

8. Glutathione Peroxidase, EC 1.11.1.9
   Hydrogen Peroxide + 2 Reduced Glutathione → 2 H2O + Glutathione Disulfide (Oxidized Glutathione)  (cytosol)
   Genes: PRDX2 or PRDX1 or GPX2 or GPX1 or PRDX1 or GPX1 or PRDX1 or PRDX2 or GPX4 or PRDX2
   Evidence: PMID 15802613, 17015272, 17015273

9. Glutathione:NAD+ Oxidoreductase, EC 1.8.1.7
   NAD+ + 2 Reduced Glutathione ⇌ H+ + NADH + Glutathione Disulfide (Oxidized Glutathione)  (cytosol)
   Genes: GSR
   Evidence: PMID 10781871, 12821209, 237878, 31912, 4380255, 8981046, 9621574
   Note: IT - fixed proton

10. Glutathione Transport into Mitochondria
   H2O [cytosol] + ATP [cytosol] + Reduced Glutathione [cytosol] → H+ [cytosol] + ADP [cytosol] + Orthophosphate [cytosol] + Reduced Glutathione [mitochondrion]
   Note: TV (8-15-2003) Meister, A, Mitochondrial changes associated with glutathione deficiency, Biochimica et Biophysica Acta 1271 (1995) 35-42. The article reports that this is an active transport but doesn't not specify if it uses atp.

11. Glutathione Peroxidase, Mitochondria, EC 1.11.1.9
   Hydrogen Peroxide + 2 Reduced Glutathione → 2 H2O + Glutathione Disulfide (Oxidized Glutathione)  (mitochondrion)
   Genes: PRDX3 or PRDX3 or GPX4 or GPX1
   Evidence: PMID 12427732
   Note: TV (8-15-2003)

12. Glutathione:NAD+ Oxidoreductase, EC 1.8.1.7
   NAD+ + 2 Reduced Glutathione ⇌ H+ + NADH + Glutathione Disulfide (Oxidized Glutathione)  (mitochondrion)
   Genes: GSR
   Evidence: PMID 10781871, 12821209, 237878, 31912, 4380255, 8981046, 9621574

13. G-Glutamyltransferase, Extracellular, EC 2.3.2.2
   L-Alanine [cytosol] + Reduced Glutathione [cytosol] → L-Cysteinylglycine [extracellular space] + 5-L-Glutamyl-L-Alanine [extracellular space]
   Genes: GGT3P or GGT1 or GGT1 or GGT1
   Evidence: PMID 15469854
   Note: NCD SAB e see Disussion section of PMID 15469854

14. Gamma-Glutamyltranspeptidase, EC 3.4.11.4
   H2O + Reduced Glutathione ⇌ L-Glutamate + L-Cysteinylglycine  (cytosol)
   Genes: (GGT5 or GGT1 or GGTLC1 or GGT2P or LOC102724197 or GGT7 or GGT6) or ((GGT5 or GGT1 or GGTLC1 or GGT2P or LOC102724197 or GGT7 or GGT6) and GGTLC2)
   Evidence: PMID 1968061, 3511062

15. Alanyl Aminopeptidase (Cys-Gly), EC 3.4.11.1
   H2O + L-Cysteinylglycine → L-Cysteine + Glycine  (cytosol)
   Genes: ANPEP
   Evidence: PMID 12675513
   Note: SAB. activity measured in cytosol rat liver; IT IS leucine aminopeptidase (EC3.4.11.1) NOT alanyl aminopeptidase EC3.4.11.2 which shows > 80% of the activity; sequence homology rat-human not yet verified; annotation 'extracellular' under B column ERROR

16. (5-L-Glutamyl)-L-Amino-Acid 5-Glutamyltransferase (Cyclizing), EC 2.3.2.4
   Gamma-L-Glutamyl-L-Cysteine → L-Cysteine + 5-Oxoprolinate  (cytosol)
   Genes: GGCT
   Evidence: PMID 6137189

Genes: ANPEP, GGCT, GCLC, GCLM, PRDX2, PRDX1, GPX2, GPX1, GPX4, GPX3, GPX6, GPX7, PRDX3, GSS, GGT3P, GGT1, OPLAH, GSR, GGT5, GGTLC1, GGT2P, LOC102724197, GGT7, GGT6, GGTLC2